Aromatic Compounds Degradation, B Ketoadipate pathway in Streptomyces coelicolor A3(2)
Subsystem of model_cameo (sulheim/iKS1317), a genome-scale metabolic model of Streptomyces coelicolor A3(2). It holds 4 reactions and 7 genes.
The model file names no subsystems; reactions are grouped by the subsystem or pathway that their identifiers have in BiGG, VMH, KEGG or MetaCyc, so a group may be only a fragment of its pathway.

- H2O + 5-Oxo-4,5-dihydrofuran-2-acetate -> H+ + 3-Oxoadipate in the cytoplasm. 3-oxoadipate enol-lactone hydrolase (EC 3.1.1.24), encoded by SCO6339 or SCO6697.
- Succinyl-CoA + 3-Oxoadipate -> Succinate + 3-Oxoadipyl-CoA in the cytoplasm. 3-oxoadipate CoA-transferase (EC 2.8.3.6), encoded by SCO6702 and SCO6703.
- Nicotinamide adenine dinucleotide - reduced + Vanillate + O2 + H+ -> H2O + Formaldehyde + 3,4-Dihydroxybenzoate + Nicotinamide adenine dinucleotide in the cytoplasm. vanillate:oxygen oxidoreductase (demethylating) (EC 1.14.13.82), encoded by SCO6680.
- 3,4-Dihydroxybenzoate + O2 -> cis,cis-Butadiene-1,2,4-tricarboxylate + 2 H+ in the cytoplasm. protocatechuate 3,4-dioxygenase (EC 1.13.11.3), encoded by SCO6699 and SCO6700.